Cysteine and methionine metabolism in an organism or community that the file does not name
Subsystem of Unconfirmed_Organism:_Genus_species_SEED_model (diCenzo-GC/M14_genome_analyses), a genome-scale metabolic model of an organism or community that the file does not name. It holds 26 reactions and 48 genes.
The model file names no subsystems; reactions are grouped by the subsystem or pathway that their identifiers have in BiGG, VMH, KEGG or MetaCyc, so a group may be only a fragment of its pathway.

- Acetyl-CoA + L-Serine -> CoA + O-Acetyl-L-serine in the cytosol_0. acetyl CoA L serine O acetyltransferase (EC 2.3.1.30), encoded by CDS_3015 or BLJAPNOD_03071.
- H2S + O-Acetyl-L-serine -> Acetate + L-Cysteine in the cytosol_0. O3 acetyl L serine hydrogen sulfide 2 amino 2 carboxyethyltransferase (EC 2.5.1.47, 2.5.1.65), encoded by BLJAPNOD_00288 or BLJAPNOD_02858.
- L-Cysteine + O-Acetyl-L-homoserine <-> Acetate + H+ + Cystathionine in the cytosol_0. O-Acetyl-L-homoserine succinate-lyase (adding cysteine) (EC 2.5.1.48), encoded by BLJAPNOD_01593 or BLJAPNOD_01959.
- H2O + L-Cysteine -> NH3 + Pyruvate + H+ + H2S in the cytosol_0. L Cysteine hydrogen sulfide lyase deaminating pyruvate forming (EC 4.1.99.1, 4.4.1.1, 4.4.1.28), encoded by BLJAPNOD_03075 or BLJAPNOD_06613.
- 3-Sulfolactate <-> Pyruvate + Sulfite in the cytosol_0. 3-sulfolactate bisulfite-lyase (EC 4.4.1.24), encoded by BLJAPNOD_03946 or CDS_2924 or CDS_6141 or BLJAPNOD_02977 or BLJAPNOD_06227 or BLJAPNOD_04383.
- H2S + O-Succinyl-L-homoserine -> Succinate + Homocysteine in the cytosol_0. O4 succinyl L homoserine hydrogen sulfide S 3 amino 3 carboxypropyltransferase (EC 2.5.1.-, 2.5.1.48), encoded by BLJAPNOD_00104 or BLJAPNOD_03353 or BLJAPNOD_04566 or CDS_100.
- S-Adenosyl-L-methionine + Homocysteine -> S-Adenosyl-homocysteine + L-Methionine + H+ in the cytosol_0. S-Adenosyl-L-methionine:L-homocysteine S-methyltransferase (EC 2.1.1.10), encoded by BLJAPNOD_03659.
- H2O + S-Adenosyl-homocysteine <-> Adenine + S-Ribosylhomocysteine in the cytosol_0. S-Adenosyl-L-homocysteine homocysteinylribohydrolase (EC 3.2.2.9), encoded by BLJAPNOD_00320 and BLJAPNOD_00320.
- H2O + 5-Methylthioadenosine <-> Adenine + 5-Methylthio-D-ribose in the cytosol_0. Methylthioadenosine methylthioribohydrolase (EC 3.2.2.16, 3.2.2.9), encoded by BLJAPNOD_00320 and BLJAPNOD_00320.
- ATP + 5-Methylthio-D-ribose <-> ADP + H+ + methylthioribose-1-phosphate in the cytosol_0. ATP:S5-methyl-5-thio-D-ribose 1-phosphotransferase (EC 2.7.1.100), encoded by BLJAPNOD_05081.
- methylthioribose-1-phosphate <-> methylthioribulose-1-phosphate in the cytosol_0. 5-Methylthio-5-deoxy-D-ribose-1-phosphate ketol-isomerase (EC 5.3.1.23), encoded by BLJAPNOD_05080 or CDS_5002.
- methylthioribulose-1-phosphate -> H2O + 2,3-diketo5-methylthio-1-phosphopentane in the cytosol_0. S-Methyl-5-thio-D-ribulose-1-phosphate hydro-lyase (EC 4.2.1.109), encoded by CDS_1994.
- 2,3-diketo5-methylthio-1-phosphopentane <-> 2-Hydroxy-3-keto-5-methylthiopentenyl-1-phosphate in the cytosol_0. 2 3 diketo 5 methylthiopentyl 1 phosphate keto enol isomerase (EC 3.1.3.77, 5.3.2.5), encoded by CDS_4999.
- H2O + S-Adenosyl-homocysteine <-> Homocysteine + Adenosine in the cytosol_0. S-Adenosyl-L-homocysteine hydrolase (EC 3.3.1.1), encoded by (CDS_5746 or CDS_581 or BLJAPNOD_00592 or BLJAPNOD_05828) or (BLJAPNOD_01973 or BLJAPNOD_04872).
- Homocysteine + 5-Methyltetrahydropteroyltri-L-glutamate <-> L-Methionine + Tetrahydropteroyltri-L-glutamate in the cytosol_0. 5 Methyltetrahydropteroyltri L glutamate L homocysteine S methyltransferase (EC 2.1.1.14), encoded by BLJAPNOD_05913 or CDS_5829.
- H2O + ATP + L-Methionine -> Phosphate + PPi + S-Adenosyl-L-methionine + H+ in the cytosol_0. ATP L methionine S adenosyltransferase (EC 2.5.1.6), encoded by BLJAPNOD_00201.
- H+ + S-Adenosyl-L-methionine -> S-Adenosylmethioninamine + CO2 in the cytosol_0. S adenosyl L methionine carboxy lyase 5 deoxy 5 adenosyl3 aminopropylmethylsulfonium forming (EC 4.1.1.50), encoded by unknown gene.
- Putrescine + S-Adenosylmethioninamine -> H+ + 5-Methylthioadenosine + Spermidine in the cytosol_0. S-Adenosylmethioninamine:putrescine 3-aminopropyltransferase (EC 2.5.1.16), encoded by BLJAPNOD_04552 or BLJAPNOD_02191 or BLJAPNOD_04388.
- H2O + L-Methionine + trdox <-> L-Methionine S-oxide + trdrd in the cytosol_0. L-methionine:oxidized-thioredoxin S-oxidoreductase (EC 1.8.4.13, 1.8.4.14), encoded by CDS_1950 or CDS_457 or BLJAPNOD_04193 or BLJAPNOD_01985 or BLJAPNOD_00467.
- H2S2O3 + O-Acetyl-L-homoserine + trdrd -> Acetate + H+ + Sulfite + Homocysteine + trdox in the cytosol_0. O acetyl L homoserine acetate lyase L homocysteine forming, encoded by BLJAPNOD_00104 or BLJAPNOD_03353 or BLJAPNOD_04566.
- Homocysteine + 5-Methyltetrahydrofolate <-> L-Methionine + Tetrahydrofolate in the cytosol_0. 5-Methyltetrahydrofolate:L-homocysteine S-methyltransferase (EC 2.1.1.13), encoded by BLJAPNOD_00990.
- H2S + O-Acetyl-L-homoserine -> Acetate + Homocysteine in the cytosol_0. O acetyl L homoserine hydrogen sulfide S 3 amino 3 carboxypropyltransferase (EC 2.5.1.49, 4.2.99.10), encoded by BLJAPNOD_04566 or BLJAPNOD_03353 or BLJAPNOD_00104.
- Acetyl-CoA + L-Homoserine -> CoA + O-Acetyl-L-homoserine in the cytosol_0. Acetyl-CoA:L-homoserine O-acetyltransferase (EC 2.3.1.31), encoded by BLJAPNOD_01430.
- NAD + 3-Mercaptolactate <-> NADH + H+ + Mercaptopyruvate in the cytosol_0. 3-Mercaptolactate:NAD+ oxidoreductase (EC 1.1.1.27), encoded by BLJAPNOD_01782 or CDS_1750.
- Succinyl-CoA + L-Homoserine -> CoA + O-Succinyl-L-homoserine in the cytosol_0. Succinyl-CoA:L-homoserine O-succinyltransferase (EC 2.3.1.46), encoded by BLJAPNOD_00800 or CDS_785.
- H2O + O-Succinyl-L-homoserine -> NH3 + Succinate + H+ + 2-Oxobutyrate in the cytosol_0. O Succinyl L homoserine succinate lyase deaminating 2 oxobutanoate forming (EC 2.5.1.48, 4.3.1.-), encoded by BLJAPNOD_01959 or BLJAPNOD_01593.